KBase model GCF_001620305.1: Pyruvate metabolism
Organism: Rhodococcoides fascians D188
11 reactions and 12 genes.
The model file names no subsystems; reactions are grouped by the subsystem or pathway that their identifiers have in BiGG, VMH, KEGG or MetaCyc, so a group may be only a fragment of its pathway.

- H2O + NAD + L-Lactaldehyde <-> NADH + 2 H+ + L-Lactate in the cytosol. (S)-lactaldehyde:NAD+ oxidoreductase (EC 1.2.1.-, 1.2.1.21, 1.2.1.22), encoded by A3L23_RS09340.
- 2 Cytochrome c3+ + L-Lactate <-> Pyruvate + 2 H+ + 2 Cytochrome c2+ in the cytosol. (S)-Lactate:ferricytochrome-c 2-oxidoreductase (EC 1.1.2.3), encoded by A3L23_RS02260 and A3L23_RS11915.
- H2O + ATP + Pyruvate -> Phosphate + AMP + Phosphoenolpyruvate + 3 H+ in the cytosol. ATP:pyruvate,water phosphotransferase (EC 2.7.9.2), encoded by A3L23_RS04930.
- Phosphate + Oxaloacetate + H+ <-> H2O + CO2 + Phosphoenolpyruvate in the cytosol. phosphate:oxaloacetate carboxy-lyase (adding phosphate;phosphoenolpyruvate-forming) (EC 4.1.1.31), encoded by A3L23_RS21450.
- ATP + Phosphate + Pyruvate <-> PPi + AMP + Phosphoenolpyruvate + 2 H+ in the cytosol. ATP:pyruvate,phosphate phosphotransferase (EC 2.7.9.1), encoded by A3L23_RS04995.
- H2O + Acetylphosphate -> Phosphate + Acetate + H+ in the cytosol. Acetyl phosphate phosphohydrolase (EC 3.6.1.7), encoded by A3L23_RS23175.
- H2O + (R)-S-Lactoylglutathione -> GSH + H+ + D-Lactate in the cytosol. (R)-S-Lactoylglutathione hydrolase (EC 3.1.2.6), encoded by A3L23_RS21735.
- (R)-S-Lactoylglutathione <-> GSH + 2-Oxopropanal in the cytosol. (R)-S-Lactoylglutathione methylglyoxal-lyase (isomerizing) (EC 4.4.1.5), encoded by A3L23_RS14465.
- H2O + Acetyl-CoA + Glyoxalate -> CoA + H+ + L-Malate in the cytosol. acetyl-CoA:glyoxylate C-acetyltransferase (thioester-hydrolysing, carboxymethyl-forming) (EC 2.3.3.9, 4.1.3.2), encoded by A3L23_RS20620.
- FAD + H+ + L-Malate <-> Oxaloacetate + FADH2 in the cytosol. (S)-Malate:(acceptor) oxidoreductase (EC 1.1.5.4), encoded by A3L23_RS22895.
- NAD + L-Malate -> NADH + CO2 + Pyruvate in the cytosol. (S)-malate:NAD+ oxidoreductase (decarboxylating) (EC 1.1.1.38, 1.1.1.39), encoded by A3L23_RS15465.